AGORA2 Helicobacter pylori Hp M6: Phenylalanine metabolism
Organism: Helicobacter pylori Hp M6
10 reactions and 12 genes.
Reactions are grouped by the subsystem they have in other AGORA2 strains.

1. 3-deoxy-D-arabino-heptulosonate 7-phosphate synthetase, EC 4.1.2.15
   D-Erythrose 4-phosphate + Water + Phosphoenolpyruvate → 2-Dehydro-3-deoxy-D-arabino-heptonate 7-phosphate + hydrogenphosphate  (cytoplasm)
   Genes: AYS15_RS02140 and unknown genes

2. 3-dehydroquinate synthase, EC 4.2.3.4
   2-Dehydro-3-deoxy-D-arabino-heptonate 7-phosphate → 3-Dehydroquinate + hydrogenphosphate  (cytoplasm)
   Genes: WP_001156360.1 or AYS15_RS02865

3. 3-dehydroquinate dehydratase, irreversible, EC 4.2.1.10
   3-Dehydroquinate → 3-Dehydroshikimate + Water  (cytoplasm)
   Genes: AYS15_RS03475 or WP_000699284.1

4. shikimate dehydrogenase, EC 1.1.1.25
   3-Dehydroshikimate + proton + Nicotinamide adenine dinucleotide phosphate - reduced ⇌ Nicotinamide adenine dinucleotide phosphate + Shikimate  (cytoplasm)
   Genes: AYS15_RS07205 or WP_000769666.1

5. shikimate kinase, EC 2.7.1.71
   ATP + Shikimate → ADP + proton + Shikimate 5-phosphate  (cytoplasm)
   Genes: 992122.3.463_1.peg

6. 3-phosphoshikimate 1-carboxyvinyltransferase, EC 2.5.1.19
   Phosphoenolpyruvate + Shikimate 5-phosphate ⇌ 5-O-(1-Carboxyvinyl)-3-phosphoshikimate + hydrogenphosphate  (cytoplasm)
   Genes: 992122.3.57_6.peg

7. chorismate synthase, EC 4.2.3.5
   5-O-(1-Carboxyvinyl)-3-phosphoshikimate → chorismate + hydrogenphosphate  (cytoplasm)
   Genes: 992122.3.958_9.peg

8. chorismate mutase, EC 5.4.99.5
   chorismate → Prephenate  (cytoplasm)
   Genes: 992122.3.599_10.peg

9. L-arogenate:2-oxoglutarate aminotransferase, EC 2.6.1.57
   L-Arogenate + Oxaloacetate ⇌ L-aspartate + Prephenate  (cytoplasm)
   Genes: 992122.3.967_21.peg

10. Phenylalanine Transaminase, EC 2.6.1.1, 2.6.1.42, 2.6.1.5, 2.6.1.57, 2.6.1.58, 2.6.1.9
   2-Oxoglutarate + L-phenylalanine ⇌ L-glutamate + keto-phenylpyruvate  (cytoplasm)
   Genes: 992122.3.967_21.peg